Drug metabolism in Enterococcus faecium UAA719
Subsystem of AGORA2 Enterococcus faecium UAA719, a genome-scale metabolic model of Enterococcus faecium UAA719, version 2.01. It holds 4 reactions and 3 genes.

1. Chloramphenicol Microbiota nitroreduction
   Chloramphenicol + H+ + NADPH <=> H2O + NADP+ + Nitrosochloramphenicol  (cytosol)
   Genes: 1157457.3.2697.peg or 1157457.3.2698.peg

2. Clonazepam Microbiota nitroreduction
   Clonazepam + 3 H+ + 3 NADPH <=> 7-Aminoclonazepam + 2 H2O + 3 NADP+  (cytosol)
   Genes: 1157457.3.2697.peg or 1157457.3.2698.peg

3. Cytidine Deaminase (Gemcitabine)
   Gemcitabine + H2O + H+ => 2,2-Difluorodeoxyuridine + Ammonium  (cytosol)
   Genes: 1157457.3.50.peg

4. Nitrazepam Microbiota nitroreduction
   3 H+ + 3 NADPH + Nitrazepam, Benzalin, Neozepam <=> 7-Amino Nitrozepam + 2 H2O + 3 NADP+  (cytosol)
   Genes: 1157457.3.2697.peg or 1157457.3.2698.peg

Genes: 1157457.3.2697.peg, 1157457.3.2698.peg, 1157457.3.50.peg